A KEGG organism pathway
Organism: Deinococcus sonorensis (Prokaryotes > Bacteria > Deinococcota > Deinococcus)
The steps and any description are KEGG's general ones. This genome's genes are matched to them by orthology.
Only part of this genome's gene assignments is listed here. (part 2 of 2)

Further reactions
* Malonyl-CoA <=> Dodecanoyl-[acyl-carrier protein]. Malonyl-CoA + Acetyl-CoA <=> Dodecanoyl-[acyl-carrier protein] (R11671). Catalysed by 3-oxoacyl-[acyl-carrier protein] reductase: ABOD76_01510, ABOD76_20390; [acyl-carrier-protein] S-malonyltransferase: fabD.
* Oxaloacetate <=> Phosphoenolpyruvate. ATP + Oxaloacetate <=> ADP + Phosphoenolpyruvate + CO2 (R00341, EC 4.1.1.49). Catalysed by phosphoenolpyruvate carboxykinase (ATP): pckA (ABOD76_05790).
* Pyruvate <=> Phosphoenolpyruvate. ATP + Pyruvate <=> ADP + Phosphoenolpyruvate (R00200, EC 2.7.1.40). Catalysed by pyruvate kinase: pyk (ABOD76_10060).
* Pyruvate <=> Acetyl-CoA. Pyruvate + CoA + NAD+ <=> Acetyl-CoA + CO2 + NADH + H+ (R00209, EC 1.2.1.104). Catalysed by pyruvate dehydrogenase E1 component: aceE (ABOD76_12465); dihydrolipoyl dehydrogenase: lpdA; pyruvate dehydrogenase E2 component (dihydrolipoyllysine-residue acetyltransferase): aceF (ABOD76_12470).
* L-Tyrosine <=> 3-(4-Hydroxyphenyl)pyruvate. L-Tyrosine + 2-Oxoglutarate <=> 3-(4-Hydroxyphenyl)pyruvate + L-Glutamate (R00734, EC 2.6.1.9). Catalysed by histidinol-phosphate aminotransferase: ABOD76_14605.
* Dimethylallyl diphosphate <=> tRNA containing 6-isopentenyladenosine. Dimethylallyl diphosphate + tRNA adenine <=> Diphosphate + tRNA containing 6-isopentenyladenosine (R01122, EC 2.5.1.75). Catalysed by tRNA dimethylallyltransferase: miaA (ABOD76_17610).
* Dimethylallyl diphosphate <=> 1-Hydroxy-2-methyl-2-butenyl 4-diphosphate. Dimethylallyl diphosphate + 2 Oxidized ferredoxin + H2O <=> 1-Hydroxy-2-methyl-2-butenyl 4-diphosphate + 2 Reduced ferredoxin + 2 H+ (R08210, EC 1.17.7.4). Catalysed by 4-hydroxy-3-methylbut-2-en-1-yl diphosphate reductase: ispH.
* 3-[(1-Carboxyvinyl)oxy]benzoate <=> 6-Amino-6-deoxyfutalosine. S-Adenosyl-L-methionine + 3-[(1-Carboxyvinyl)oxy]benzoate + H2O <=> 6-Amino-6-deoxyfutalosine + L-Methionine + HCO3- (R10667, EC 2.5.1.120). Catalysed by aminodeoxyfutalosine synthase: mqnE (ABOD76_11535).
* Futalosine <=> Dehypoxanthine futalosine. Futalosine + H2O <=> Dehypoxanthine futalosine + Hypoxanthine (R08587, EC 3.2.2.26). Catalysed by futalosine hydrolase: mqnB (ABOD76_11720).
* L-Valine <=> 3-Methyl-2-oxobutanoic acid. L-Valine + H2O + NAD+ <=> 3-Methyl-2-oxobutanoic acid + Ammonia + NADH + H+ (R01434, EC 1.4.1.9). Catalysed by leucine dehydrogenase: ABOD76_06255.
* L-Isoleucine <=> (S)-3-Methyl-2-oxopentanoic acid. L-Isoleucine + NAD+ + H2O <=> (S)-3-Methyl-2-oxopentanoic acid + Ammonia + NADH + H+ (R02196, EC 1.4.1.9). Catalysed by leucine dehydrogenase: ABOD76_06255.
* 2-Oxoglutarate <=> Succinyl-CoA. 2-Oxoglutarate + CoA + NAD+ <=> Succinyl-CoA + CO2 + NADH + H+ (R08549, EC 1.2.1.105). Catalysed by dihydrolipoyl dehydrogenase: lpdA; 2-oxoglutarate dehydrogenase E2 component (dihydrolipoamide succinyltransferase): odhB (ABOD76_11440).
* L-Glutamate <=> L-Glutamyl 5-phosphate. ATP + L-Glutamate <=> ADP + L-Glutamyl 5-phosphate (R00239, EC 2.7.2.11). Catalysed by glutamate 5-kinase: proB (ABOD76_17925).
* L-Glutamate <=> N-Acetyl-L-glutamate. Acetyl-CoA + L-Glutamate <=> CoA + N-Acetyl-L-glutamate (R00259, EC 2.3.1.1). Catalysed by glutamate N-acetyltransferase / amino-acid N-acetyltransferase: argJ (ABOD76_17080).
* N-Acetyl-L-glutamate <=> N-Acetyl-L-glutamate 5-phosphate. ATP + N-Acetyl-L-glutamate <=> ADP + N-Acetyl-L-glutamate 5-phosphate (R02649, EC 2.7.2.8). Catalysed by acetylglutamate kinase: argB (ABOD76_08455).
* 3-Phospho-D-glycerate <=> 3-Phosphonooxypyruvate. 3-Phospho-D-glycerate + NAD+ <=> 3-Phosphonooxypyruvate + NADH + H+ (R01513, EC 1.1.1.95). Catalysed by D-3-phosphoglycerate dehydrogenase / 2-oxoglutarate reductase: serA (ABOD76_18170).
* L-Serine <=> Pyruvate. L-Serine <=> Pyruvate + Ammonia (R00220, EC 4.3.1.17). Catalysed by L-serine dehydratase: sdaAA (ABOD76_16705), sdaAB (ABOD76_16710).
* L-Cystathionine <=> L-Homocysteine. L-Cystathionine + H2O <=> L-Homocysteine + Ammonia + Pyruvate (R01286, EC 4.4.1.13). Catalysed by cysteine-S-conjugate beta-lyase: ABOD76_17020.
* L-Homocysteine <=> L-Methionine. 5-Methyltetrahydrofolate + L-Homocysteine <=> Tetrahydrofolate + L-Methionine (R00946, EC 2.1.1.13). Catalysed by 5-methyltetrahydrofolate--homocysteine methyltransferase: metH (ABOD76_16675).
* 2-Phospho-D-glycerate <=> Phosphoenolpyruvate. 2-Phospho-D-glycerate <=> Phosphoenolpyruvate + H2O (R00658, EC 4.2.1.11). Catalysed by enolase 1/2/3: eno (ABOD76_10065).
* Ammonia <=> L-Glutamine. L-Glutamine + H2O <=> L-Glutamate + Ammonia (R00256, EC 3.5.1.2, 6.3.5.5). Catalysed by carbamoyl-phosphate synthase large subunit: carB; carbamoyl-phosphate synthase small subunit: carA; phosphoribosylformylglycinamidine synthase subunit PurQ / glutaminase: purQ (ABOD76_07050).
* L-Proline <=> (S)-1-Pyrroline-5-carboxylate. L-Proline + NAD+ <=> (S)-1-Pyrroline-5-carboxylate + NADH + H+ (R01248, EC 1.5.1.2). Catalysed by pyrroline-5-carboxylate reductase: proC (ABOD76_18860).
* L-Proline <=> (S)-1-Pyrroline-5-carboxylate. L-Proline + NADP+ <=> (S)-1-Pyrroline-5-carboxylate + NADPH + H+ (R01251, EC 1.5.1.2). Catalysed by pyrroline-5-carboxylate reductase: proC.
* ATP + Glycerol <=> ADP + sn-Glycerol 3-phosphate (R00847, EC 2.7.1.30). Catalysed by glycerol kinase: glpK (ABOD76_06335).
* ADP <=> ATP. ATP + NDP <=> ADP + Nucleoside triphosphate (R00331, EC 2.7.4.6). Catalysed by nucleoside-diphosphate kinase: ndk (ABOD76_06370).
* N-Acetyl-L-glutamate 5-semialdehyde <=> N-Acetyl-L-glutamate 5-phosphate. N-Acetyl-L-glutamate 5-semialdehyde + Orthophosphate + NADP+ <=> N-Acetyl-L-glutamate 5-phosphate + NADPH + H+ (R03443, EC 1.2.1.38). Catalysed by N-acetyl-gamma-glutamyl-phosphate reductase: argC (ABOD76_17085).
* sn-Glycerol 3-phosphate <=> Glycerone phosphate. sn-Glycerol 3-phosphate + NAD+ <=> Glycerone phosphate + NADH + H+ (R00842, EC 1.1.1.94). Catalysed by glycerol-3-phosphate dehydrogenase (NAD(P)+): ABOD76_13525.
* sn-Glycerol 3-phosphate <=> Glycerone phosphate. sn-Glycerol 3-phosphate + NADP+ <=> Glycerone phosphate + NADPH + H+ (R00844, EC 1.1.1.94). Catalysed by glycerol-3-phosphate dehydrogenase (NAD(P)+): ABOD76_13525.
* D-Ribulose 5-phosphate <=> D-Xylulose 5-phosphate (R01529, EC 5.1.3.1). Catalysed by ribulose-phosphate 3-epimerase: rpe (ABOD76_18730).
* 2-Polyprenyl-6-methoxy-1,4-benzoquinone <=> 2-Polyprenyl-3-methyl-6-methoxy-1,4-benzoquinone. 2-Polyprenyl-6-methoxy-1,4-benzoquinone + S-Adenosyl-L-methionine <=> 2-Polyprenyl-3-methyl-6-methoxy-1,4-benzoquinone + S-Adenosyl-L-homocysteine (R08774). Catalysed by demethylmenaquinone methyltransferase / 2-methoxy-6-polyprenyl-1,4-benzoquinol methylase: ubiE.
* D-Fructose 6-phosphate <=> D-Fructose 1,6-bisphosphate. ATP + D-Fructose 6-phosphate <=> ADP + D-Fructose 1,6-bisphosphate (R00756, EC 2.7.1.11). Catalysed by 6-phosphofructokinase 1: pfkA (ABOD76_06690).
* D-Fructose 1,6-bisphosphate <=> Glycerone phosphate + D-Glyceraldehyde 3-phosphate (R01068, EC 4.1.2.13). Catalysed by fructose-bisphosphate aldolase, class II: ABOD76_21085.
* D-Glyceraldehyde 3-phosphate <=> Glycerone phosphate (R01015, EC 5.3.1.1). Catalysed by triosephosphate isomerase (TIM): tpiA (ABOD76_17875).
* D-Glyceraldehyde 3-phosphate <=> 3-Phospho-D-glyceroyl phosphate. D-Glyceraldehyde 3-phosphate + Orthophosphate + NAD+ <=> 3-Phospho-D-glyceroyl phosphate + NADH + H+ (R01061, EC 1.2.1.12). Catalysed by glyceraldehyde 3-phosphate dehydrogenase (phosphorylating): gap (ABOD76_17865).
* D-Glyceraldehyde 3-phosphate + D-Fructose 6-phosphate <=> D-Erythrose 4-phosphate + D-Xylulose 5-phosphate. D-Fructose 6-phosphate + D-Glyceraldehyde 3-phosphate <=> D-Erythrose 4-phosphate + D-Xylulose 5-phosphate (R01067, EC 2.2.1.1). Catalysed by transketolase: tkt (ABOD76_09870).
* D-Glyceraldehyde 3-phosphate + Sedoheptulose 7-phosphate <=> D-Xylulose 5-phosphate + D-Ribose 5-phosphate. Sedoheptulose 7-phosphate + D-Glyceraldehyde 3-phosphate <=> D-Ribose 5-phosphate + D-Xylulose 5-phosphate (R01641, EC 2.2.1.1). Catalysed by transketolase: tkt.
* D-Ribose 5-phosphate <=> D-Ribulose 5-phosphate (R01056, EC 5.3.1.6). Catalysed by ribose 5-phosphate isomerase A: rpiA (ABOD76_17930).
* D-Glyceraldehyde 3-phosphate + Sedoheptulose 7-phosphate <=> D-Erythrose 4-phosphate + D-Fructose 6-phosphate. Sedoheptulose 7-phosphate + D-Glyceraldehyde 3-phosphate <=> D-Erythrose 4-phosphate + D-Fructose 6-phosphate (R08575, EC 2.2.1.2). Catalysed by transaldolase: tal (ABOD76_07875), tal (ABOD76_18485).
* D-Fructose 6-phosphate <=> D-Fructose 1,6-bisphosphate. D-Fructose 1,6-bisphosphate + H2O <=> D-Fructose 6-phosphate + Orthophosphate (R00762, EC 3.1.3.11). Catalysed by fructose-1,6-bisphosphatase II: glpX (ABOD76_05835).
* 2-Oxoadipate <=> Glutaryl-CoA. 2-Oxoadipate + CoA + NAD+ <=> Glutaryl-CoA + CO2 + NADH + H+ (R01933, EC 1.2.1.-). Catalysed by dihydrolipoyl dehydrogenase: lpdA; 2-oxoglutarate dehydrogenase E2 component (dihydrolipoamide succinyltransferase): odhB.
* Indole <=> L-Tryptophan. L-Serine + Indole <=> L-Tryptophan + H2O (R00674, EC 4.2.1.20). Catalysed by tryptophan synthase alpha chain: trpA.
* L-Arginine <=> Urea + L-Ornithine. L-Arginine + H2O <=> L-Ornithine + Urea (R00551, EC 3.5.3.1). Catalysed by arginase: rocF (ABOD76_06890).
* L-Arginine <=> Agmatine. L-Arginine <=> Agmatine + CO2 (R00566, EC 4.1.1.19). Catalysed by arginine decarboxylase: speA (ABOD76_05780).
* Agmatine <=> Putrescine. Agmatine + H2O <=> Putrescine + Urea (R01157, EC 3.5.3.11). Catalysed by agmatinase: ABOD76_00135.
* Agmatine <=> N-Carbamoylputrescine. Agmatine + H2O <=> N-Carbamoylputrescine + Ammonia (R01416, EC 3.5.3.12). Catalysed by agmatine deiminase: ABOD76_19745.
* N1-[(S)-3-amino-3-carboxypropyl]agmatine <=> N1-(3-Aminopropyl)agmatine. N1-[(S)-3-amino-3-carboxypropyl]agmatine <=> N1-(3-Aminopropyl)agmatine + CO2 (R13284, EC 4.1.1.127). Catalysed by carboxyaminopropylagmatine decarboxylase: nspC (ABOD76_17075).
* (S)-Malate <=> Fumarate. (S)-Malate <=> Fumarate + H2O (R01082, EC 4.2.1.2). Catalysed by fumarate hydratase, class II: fumC (ABOD76_06045).
* D-Glucose 1-phosphate <=> alpha-D-Glucose 6-phosphate (R00959, EC 5.4.2.2). Catalysed by phosphoglucomutase: pgm (ABOD76_05840).
* alpha-D-Glucose 6-phosphate <=> beta-D-Glucose 6-phosphate (R02739, EC 5.3.1.9). Catalysed by glucose-6-phosphate isomerase: pgi (ABOD76_18245).
* beta-D-Glucose 6-phosphate <=> D-Glucono-1,5-lactone 6-phosphate. beta-D-Glucose 6-phosphate + NADP+ <=> D-Glucono-1,5-lactone 6-phosphate + NADPH + H+ (R02736, EC 1.1.1.363, 1.1.1.49). Catalysed by glucose-6-phosphate 1-dehydrogenase: zwf (ABOD76_05450).
* D-Glucono-1,5-lactone 6-phosphate <=> 6-Phospho-D-gluconate. D-Glucono-1,5-lactone 6-phosphate + H2O <=> 6-Phospho-D-gluconate (R02035, EC 3.1.1.31). Catalysed by 6-phosphogluconolactonase: pgl (ABOD76_05460).
* 6-Phospho-D-gluconate <=> D-Ribulose 5-phosphate. 6-Phospho-D-gluconate + NADP+ <=> D-Ribulose 5-phosphate + CO2 + NADPH + H+ (R01528, EC 1.1.1.44). Catalysed by 6-phosphogluconate dehydrogenase: gnd (ABOD76_05445), gnd (ABOD76_14440).
* 6-Phospho-D-gluconate <=> D-Ribulose 5-phosphate. 6-Phospho-D-gluconate + NAD+ <=> D-Ribulose 5-phosphate + CO2 + NADH + H+ (R10221, EC 1.1.1.343). Catalysed by 6-phosphogluconate dehydrogenase: gnd.
* beta-D-Glucose 6-phosphate <=> D-Glucono-1,5-lactone 6-phosphate. beta-D-Glucose 6-phosphate + NAD+ <=> D-Glucono-1,5-lactone 6-phosphate + NADH + H+ (R10907, EC 1.1.1.363). Catalysed by glucose-6-phosphate 1-dehydrogenase: zwf.
* alpha-D-Glucose 6-phosphate <=> beta-D-Fructose 6-phosphate (R02740, EC 5.3.1.9). Catalysed by glucose-6-phosphate isomerase: pgi.
* alpha-D-Glucose 6-phosphate <=> D-Fructose 6-phosphate (R13199, EC 5.3.1.9). Catalysed by glucose-6-phosphate isomerase: pgi.
* D-Glucose 1-phosphate <=> D-Glucose 6-phosphate (R08639, EC 5.4.2.2). Catalysed by phosphoglucomutase: pgm.
* D-Glucose 6-phosphate <=> D-Glucose. ATP + D-Glucose <=> ADP + D-Glucose 6-phosphate (R00299, EC 2.7.1.2). Catalysed by glucokinase: ABOD76_10740, ABOD76_21130.
* D-Gluconic acid <=> 6-Phospho-D-gluconate. ATP + D-Gluconic acid <=> ADP + 6-Phospho-D-gluconate (R01737, EC 2.7.1.12). Catalysed by gluconokinase: ABOD76_21895.
* D-Glucose 6-phosphate <=> D-Fructose 6-phosphate (R00771, EC 5.3.1.9). Catalysed by glucose-6-phosphate isomerase: pgi.
* Starch <=> D-Glucose 1-phosphate. Starch + Orthophosphate <=> Amylose + D-Glucose 1-phosphate (R02111, EC 2.4.1.1). Catalysed by glycogen phosphorylase: glgP (ABOD76_16560); 4-alpha-glucanotransferase: malQ (ABOD76_16450); pullulanase: pulA (ABOD76_11340), pulA (ABOD76_21755).
* L-Homoserine <=> O-Succinyl-L-homoserine. Succinyl-CoA + L-Homoserine <=> CoA + O-Succinyl-L-homoserine (R01777, EC 2.3.1.46). Catalysed by homoserine O-acetyltransferase/O-succinyltransferase: ABOD76_01060, ABOD76_02520.
* Succinate <=> Succinyl-CoA. ATP + Succinate + CoA <=> ADP + Orthophosphate + Succinyl-CoA (R00405, EC 6.2.1.5). Catalysed by succinyl-CoA synthetase alpha subunit: sucD (ABOD76_16370); succinyl-CoA synthetase beta subunit: sucC (ABOD76_16365).
* Succinate <=> Fumarate. Quinone + Succinate <=> Hydroquinone + Fumarate (R02164, EC 1.3.5.1). Catalysed by succinate dehydrogenase flavoprotein subunit: sdhA (ABOD76_07305); succinate dehydrogenase cytochrome b subunit: sdhC (ABOD76_07295).
* Aminofructose 6-phosphate <=> Iminoerythrose 4-phosphate. Aminofructose 6-phosphate + D-Ribose 5-phosphate <=> Iminoerythrose 4-phosphate + Sedoheptulose 7-phosphate (R06590, EC 2.2.1.1). Catalysed by transketolase: tkt.
* IMP <=> 1-(5'-Phosphoribosyl)-5-formamido-4-imidazolecarboxamide. IMP + H2O <=> 1-(5'-Phosphoribosyl)-5-formamido-4-imidazolecarboxamide (R01127, EC 3.5.4.10). Catalysed by phosphoribosylaminoimidazolecarboxamide formyltransferase / IMP cyclohydrolase: purH (ABOD76_16070).
* IMP <=> Xanthosine 5'-phosphate. IMP + NAD+ + H2O <=> Xanthosine 5'-phosphate + NADH + H+ (R01130, EC 1.1.1.205). Catalysed by IMP dehydrogenase: guaB (ABOD76_17580).
* Xanthosine 5'-phosphate <=> Xanthine. Xanthosine 5'-phosphate + Diphosphate <=> Xanthine + 5-Phospho-alpha-D-ribose 1-diphosphate (R02142, EC 2.4.2.22, 2.4.2.8). Catalysed by hypoxanthine phosphoribosyltransferase: hpt (ABOD76_15285); xanthine phosphoribosyltransferase: xpt (ABOD76_12980).
* Xanthosine 5'-phosphate <=> Xanthosine. Xanthosine 5'-phosphate + H2O <=> Xanthosine + Orthophosphate (R02719, EC 3.1.3.5). Catalysed by 5'/3'-nucleotidase: surE (ABOD76_10685).
* Xanthosine <=> Xanthine. Xanthosine + Orthophosphate <=> Xanthine + alpha-D-Ribose 1-phosphate (R02297, EC 2.4.2.1). Catalysed by purine-nucleoside phosphorylase: ABOD76_19700.
* L-Asparagine <=> L-Aspartate. L-Asparagine + H2O <=> L-Aspartate + Ammonia (R00485, EC 3.5.1.1). Catalysed by L-asparaginase: ABOD76_11795.
* Sulfate <=> Adenylyl sulfate. ATP + Sulfate <=> Diphosphate + Adenylyl sulfate (R00529, EC 2.7.7.4). Catalysed by sulfate adenylyltransferase: sat (ABOD76_15870).
* (S)-Lactate <=> Pyruvate. (S)-Lactate + NAD+ <=> Pyruvate + NADH + H+ (R00703, EC 1.1.1.27). Catalysed by L-lactate dehydrogenase: ABOD76_21285.
* Ethanol <=> Acetaldehyde. Ethanol + NAD+ <=> Acetaldehyde + NADH + H+ (R00754, EC 1.1.1.1). Catalysed by alcohol dehydrogenase: ABOD76_02000.
* 5-Phosphoribosylamine <=> 5-Phospho-alpha-D-ribose 1-diphosphate. 5-Phosphoribosylamine + Diphosphate + L-Glutamate <=> L-Glutamine + 5-Phospho-alpha-D-ribose 1-diphosphate + H2O (R01072, EC 2.4.2.14). Catalysed by amidophosphoribosyltransferase: purF (ABOD76_07065).
* L-Leucine <=> 4-Methyl-2-oxopentanoate. L-Leucine + H2O + NAD+ <=> 4-Methyl-2-oxopentanoate + Ammonia + NADH + H+ (R01088, EC 1.4.1.9). Catalysed by leucine dehydrogenase: ABOD76_06255.
* Butanoyl-CoA <=> Crotonoyl-CoA. Butanoyl-CoA + FAD <=> FADH2 + Crotonoyl-CoA (R01175, EC 1.3.8.7). Catalysed by acyl-CoA dehydrogenase: ABOD76_11285.
* alpha-D-Glucose <=> beta-D-Glucose (R01602, EC 5.1.3.3). Catalysed by aldose 1-epimerase: ABOD76_20800.
* beta-D-Glucose <=> beta-D-Glucose 6-phosphate. ATP + beta-D-Glucose <=> ADP + beta-D-Glucose 6-phosphate (R01600, EC 2.7.1.2). Catalysed by glucokinase: ABOD76_10740, ABOD76_21130.
* beta-D-Glucose <=> beta-D-Glucose 6-phosphate. Polyphosphate + beta-D-Glucose <=> Polyphosphate + beta-D-Glucose 6-phosphate (R02187, EC 2.7.1.63). Catalysed by polyphosphate glucokinase: ppgK (ABOD76_11670).
* alpha-D-Glucose <=> alpha-D-Glucose 6-phosphate. ATP + alpha-D-Glucose <=> ADP + alpha-D-Glucose 6-phosphate (R01786, EC 2.7.1.2). Catalysed by glucokinase: ABOD76_10740, ABOD76_21130.
* alpha-D-Glucose <=> alpha-D-Glucose 6-phosphate. Polyphosphate + alpha-D-Glucose <=> Polyphosphate + alpha-D-Glucose 6-phosphate (R02189, EC 2.7.1.63). Catalysed by polyphosphate glucokinase: ppgK.
* Prunasin <=> Mandelonitrile. Prunasin + H2O <=> Mandelonitrile + D-Glucose (R02558, EC 3.2.1.21). Catalysed by beta-glucosidase: ABOD76_20745.
* Prunasin <=> Amygdalin. Prunasin + D-Glucose <=> Amygdalin + H2O (R02985, EC 3.2.1.21). Catalysed by beta-glucosidase: ABOD76_20745.
* (S)-3-Hydroxybutanoyl-CoA <=> Crotonoyl-CoA. (S)-3-Hydroxybutanoyl-CoA <=> Crotonoyl-CoA + H2O (R03026, EC 4.2.1.150). Catalysed by short-chain-enoyl-CoA hydratase: ABOD76_19695.
* (S)-2-Methylbutanoyl-CoA <=> 2-Methylbut-2-enoyl-CoA. (S)-2-Methylbutanoyl-CoA + Acceptor <=> 2-Methylbut-2-enoyl-CoA + Reduced acceptor (R03172, EC 1.3.8.7). Catalysed by acyl-CoA dehydrogenase: ABOD76_11285.
* Links (S)-2-Methylbutanoyl-CoA and CoA. (S)-2-Methylbutanoyl-CoA + Enzyme N6-(dihydrolipoyl)lysine <=> CoA + [Dihydrolipoyllysine-residue (2-methylpropanoyl)transferase] S-(2-methylbutanoyl)dihydrolipoyllysine (R03174, EC 2.3.1.168). Catalysed by 2-oxoisovalerate dehydrogenase E2 component (dihydrolipoyl transacylase): ABOD76_08245, ABOD76_09945.
* 5-Phosphoribosylamine <=> 5'-Phosphoribosylglycinamide. ATP + 5-Phosphoribosylamine + Glycine <=> ADP + Orthophosphate + 5'-Phosphoribosylglycinamide (R04144, EC 6.3.4.13). Catalysed by phosphoribosylamine---glycine ligase: purD (ABOD76_19655).
* 5'-Phosphoribosylglycinamide <=> 5'-Phosphoribosyl-N-formylglycinamide. 10-Formyltetrahydrofolate + 5'-Phosphoribosylglycinamide <=> Tetrahydrofolate + 5'-Phosphoribosyl-N-formylglycinamide (R04325, EC 2.1.2.2). Catalysed by phosphoribosylglycinamide formyltransferase 1: purN (ABOD76_16135).
* 5'-Phosphoribosyl-N-formylglycinamide <=> 2-(Formamido)-N1-(5'-phosphoribosyl)acetamidine. ATP + 5'-Phosphoribosyl-N-formylglycinamide + L-Glutamine + H2O <=> ADP + Orthophosphate + 2-(Formamido)-N1-(5'-phosphoribosyl)acetamidine + L-Glutamate (R04463, EC 6.3.5.3). Catalysed by phosphoribosylformylglycinamidine synthase subunit PurS: purS (ABOD76_07040); phosphoribosylformylglycinamidine synthase subunit PurQ / glutaminase: purQ; phosphoribosylformylglycinamidine synthase subunit PurL: purL (ABOD76_07060).
* 2-(Formamido)-N1-(5'-phosphoribosyl)acetamidine <=> Aminoimidazole ribotide. ATP + 2-(Formamido)-N1-(5'-phosphoribosyl)acetamidine <=> ADP + Orthophosphate + Aminoimidazole ribotide (R04208, EC 6.3.3.1). Catalysed by phosphoribosylformylglycinamidine cyclo-ligase: purM (ABOD76_19460).
* Aminoimidazole ribotide <=> 5-Carboxyamino-1-(5-phospho-D-ribosyl)imidazole. ATP + Aminoimidazole ribotide + HCO3- <=> ADP + Orthophosphate + 5-Carboxyamino-1-(5-phospho-D-ribosyl)imidazole (R07404, EC 6.3.4.18). Catalysed by 5-(carboxyamino)imidazole ribonucleotide synthase: purK (ABOD76_12315).
* 5-Carboxyamino-1-(5-phospho-D-ribosyl)imidazole <=> 1-(5-Phospho-D-ribosyl)-5-amino-4-imidazolecarboxylate (R07405, EC 5.4.99.18). Catalysed by 5-(carboxyamino)imidazole ribonucleotide mutase: purE (ABOD76_12320).
* 1-(5-Phospho-D-ribosyl)-5-amino-4-imidazolecarboxylate <=> 1-(5'-Phosphoribosyl)-5-amino-4-(N-succinocarboxamide)-imidazole. ATP + 1-(5-Phospho-D-ribosyl)-5-amino-4-imidazolecarboxylate + L-Aspartate <=> ADP + Orthophosphate + 1-(5'-Phosphoribosyl)-5-amino-4-(N-succinocarboxamide)-imidazole (R04591, EC 6.3.2.6). Catalysed by phosphoribosylaminoimidazole-succinocarboxamide synthase: purC (ABOD76_07035).
* 1-(5'-Phosphoribosyl)-5-amino-4-(N-succinocarboxamide)-imidazole <=> 1-(5'-Phosphoribosyl)-5-amino-4-imidazolecarboxamide. 1-(5'-Phosphoribosyl)-5-amino-4-(N-succinocarboxamide)-imidazole <=> Fumarate + 1-(5'-Phosphoribosyl)-5-amino-4-imidazolecarboxamide (R04559, EC 4.3.2.2). Catalysed by adenylosuccinate lyase: purB (ABOD76_13040).
* 1-(5'-Phosphoribosyl)-5-amino-4-imidazolecarboxamide <=> 1-(5'-Phosphoribosyl)-5-formamido-4-imidazolecarboxamide. 10-Formyltetrahydrofolate + 1-(5'-Phosphoribosyl)-5-amino-4-imidazolecarboxamide <=> Tetrahydrofolate + 1-(5'-Phosphoribosyl)-5-formamido-4-imidazolecarboxamide (R04560, EC 2.1.2.3). Catalysed by phosphoribosylaminoimidazolecarboxamide formyltransferase / IMP cyclohydrolase: purH.
* 2-Octaprenyl-6-methoxy-1,4-benzoquinone <=> 2-Octaprenyl-3-methyl-6-methoxy-1,4-benzoquinone. 2-Octaprenyl-6-methoxy-1,4-benzoquinone + S-Adenosyl-L-methionine <=> 2-Octaprenyl-3-methyl-6-methoxy-1,4-benzoquinone + S-Adenosyl-L-homocysteine (R04990). Catalysed by demethylmenaquinone methyltransferase / 2-methoxy-6-polyprenyl-1,4-benzoquinol methylase: ubiE.
* OA-6129 A <=> OA-6129 B2. OA-6129 A + 2-Oxoglutarate + Oxygen <=> OA-6129 B2 + Succinate + CO2 (R10735, EC 1.14.20.-). Catalysed by 2-oxoglutarate-dependent dioxygenase: ABOD76_21605.
* 8-Dehydroxythienamycin <=> Thienamycin. 8-Dehydroxythienamycin + 2-Oxoglutarate + Oxygen <=> Thienamycin + Succinate + CO2 (R13553, EC 1.14.20.-). Catalysed by 2-oxoglutarate-dependent dioxygenase: ABOD76_21605.
* D-Fructose <=> D-Fructose 6-phosphate. ATP + D-Fructose <=> ADP + D-Fructose 6-phosphate (R00760, EC 2.7.1.4). Catalysed by fructokinase: ABOD76_21045.
* Enzyme N6-(dihydrolipoyl)lysine + NAD+ <=> Enzyme N6-(lipoyl)lysine + NADH + H+ (R07618, EC 1.8.1.4). Catalysed by dihydrolipoyl dehydrogenase: lpdA.

Other genes on the map
* plsX (ABOD76_11095): phosphate acyltransferase [K03621; EC 2.3.1.274]
* argC (ABOD76_16800): [amino group carrier protein]-6-phospho-L-2-aminoadipate/5-phospho-L-glutamate reductase [K05829; EC 1.2.1.103, 1.2.1.106]
* aguB (ABOD76_19735): N-carbamoylputrescine amidase [K12251; EC 3.5.1.53]

The pathway described above: Biosynthesis of secondary metabolites - Deinococcus sonorensis
KEGG pathway dsc01110

Modules complete in this genome
* Valine/isoleucine biosynthesis, pyruvate => valine / 2-oxobutanoate => isoleucine (M00019)
* Shikimate pathway, phosphoenolpyruvate + erythrose-4P => chorismate (M00022)
* Tryptophan biosynthesis, chorismate => tryptophan (M00023)
* Histidine biosynthesis, PRPP => histidine (M00026)
* Glyoxylate cycle (M00012)
* C5 isoprenoid biosynthesis, non-mevalonate pathway (M00096)
* Trehalose biosynthesis, D-glucose-1P => trehalose (M00565)
* dTDP-L-Rha biosynthesis, Glc-1P => dTDP-L-Rha (M00793)
